Alanine and Aspartate Metabolism in an organism or community that the file does not name
Subsystem of 364 (emmaatlls/git_repository_emma), a genome-scale metabolic model of an organism or community that the file does not name. It holds 8 reactions and 12 genes.
The model file names no subsystems; reactions are grouped by the subsystem or pathway that their identifiers have in BiGG, VMH, KEGG or MetaCyc, so a group may be only a fragment of its pathway.

1. Alanine racemase (ALAR), EC 5.1.1.1
   L-Alanine ⇌ D-Alanine  (cytosol)
   Genes: POLKBP_00144 or POLKBP_00595 or POLKBP_01839

2. D-Amino acid dehydrogenase (DAAD), EC 1.4.99.1
   D-Alanine + FAD + H2O → FADH2 + Ammonium + Pyruvate  (cytosol)
   Genes: POLKBP_00143

3. L-alanine transaminase (ALATA_L), EC 2.6.1.2
   2-Oxoglutarate + L-Alanine ⇌ L-Glutamate + Pyruvate  (cytosol)
   Genes: POLKBP_02783 or POLKBP_02900

4. Aspartate transaminase (ASPTA), EC 2.6.1.1
   2-Oxoglutarate + L-Aspartate ⇌ L-Glutamate + Oxaloacetate  (cytosol)
   Genes: POLKBP_02079 or POLKBP_02783 or POLKBP_03477

5. L-asparaginase (ASNN), EC 3.5.1.1, 3.5.1.38, 3.5.5.4
   L-Asparagine + H2O → L-Aspartate + Ammonium  (cytosol)
   Genes: POLKBP_00406

6. Asparagine synthase (glutamine-hydrolysing) (ASNS1), EC 6.3.5.4
   L-Aspartate + ATP + L-Glutamine + H2O → AMP + L-Asparagine + L-Glutamate + H+ + Diphosphate  (cytosol)
   Genes: POLKBP_00932 or POLKBP_02027

7. Asparagine synthetase (ASNS2), EC 6.3.1.1, 6.3.5.4
   L-Aspartate + ATP + Ammonium → AMP + L-Asparagine + H+ + Diphosphate  (cytosol)
   Genes: POLKBP_00932

8. L-aspartate oxidase (ASPO1), EC 1.4.3.16, 1.4.3.2
   L-Aspartate + H2O + O2 → Hydrogen peroxide + Ammonium + Oxaloacetate  (cytosol)
   Genes: POLKBP_03745

Genes: POLKBP_00144, POLKBP_00595, POLKBP_01839, POLKBP_02783, POLKBP_02900, POLKBP_00406, POLKBP_00932, POLKBP_02027, POLKBP_03745, POLKBP_02079, POLKBP_03477, POLKBP_00143